One subsystem of Lactobacillus kefiranofaciens subsp. kefiranofaciens DSM 5016 = JCM 6985 (Tjmoutinho/Lactobacillus), a genome-scale metabolic model of Lactobacillus kefiranofaciens subsp. kefiranofaciens DSM 5016 = JCM 6985: 17 reactions and 27 genes.
The model file names no subsystems; reactions are grouped by the subsystem or pathway that their identifiers have in BiGG, VMH, KEGG or MetaCyc, so a group may be only a fragment of its pathway.

1. ATP:oxaloacetate carboxy-lyase (transphosphorylating;phosphoenolpyruvate-forming), EC 4.1.1.49
   ATP + Oxaloacetate -> ADP + CO2 + Phosphoenolpyruvate  (cytosol)
   Genes: 1423827_._3_._peg_._1225

2. ITP:oxaloacetate carboxy-lyase (adding ITP; phosphoenolpyruvate-forming), EC 4.1.1.32
   Oxaloacetate + ITP <-> CO2 + Phosphoenolpyruvate + IDP  (cytosol)
   Genes: 1423827_._3_._peg_._1993

3. ATP:pyruvate 2-O-phosphotransferase, EC 2.7.1.40
   ATP + Pyruvate <-> ADP + Phosphoenolpyruvate + H+  (cytosol)
   Genes: 1423827_._3_._peg_._1975

4. 2-phospho-D-glycerate hydro-lyase (phosphoenolpyruvate-forming), EC 4.2.1.11
   2-Phospho-D-glycerate <-> H2O + Phosphoenolpyruvate  (cytosol)
   Genes: 1423827_._3_._peg_._1744 or 1423827_._3_._peg_._380

5. Salicin 6-phosphate glucohydrolase, EC 3.2.1.86
   H2O + Salicin-6P -> beta-D-Glucose 6-phosphate + Saligenin  (cytosol)
   Genes: (1423827_._3_._peg_._1597 or 1423827_._3_._peg_._1598 or 1423827_._3_._peg_._1750 or 1423827_._3_._peg_._1754 or 1423827_._3_._peg_._1755 or 1423827_._3_._peg_._1789 or 1423827_._3_._peg_._1790) or (1423827_._3_._peg_._1597 or 1423827_._3_._peg_._1598 or 1423827_._3_._peg_._1750 or 1423827_._3_._peg_._1754 or 1423827_._3_._peg_._1755 or 1423827_._3_._peg_._1789 or 1423827_._3_._peg_._1790)

6. beta-D-Glucose 6-phosphate ketol-isomerase, EC 5.3.1.9
   beta-D-Glucose 6-phosphate <-> D-fructose-6-phosphate  (cytosol)
   Genes: 1423827_._3_._peg_._1577

7. alpha-D-Glucose 6-phosphate ketol-isomerase, EC 5.1.3.15, 5.3.1.9
   D-glucose-6-phosphate <-> beta-D-Glucose 6-phosphate  (cytosol)
   Genes: 1423827_._3_._peg_._1577

8. D-Glyceraldehyde-3-phosphate:NAD+ oxidoreductase(phosphorylating), EC 1.2.1.12, 1.2.1.59
   NAD + Phosphate + Glyceraldehyde3-phosphate <-> NADH + H+ + 1,3-Bisphospho-D-glycerate  (cytosol)
   Genes: 1423827_._3_._peg_._1624

9. ATP:3-phospho-D-glycerate 1-phosphotransferase, EC 2.7.2.3
   ATP + 3-Phosphoglycerate <-> ADP + 1,3-Bisphospho-D-glycerate  (cytosol)
   Genes: 1423827_._3_._peg_._1623

10. GTP:oxaloacetate carboxy-lyase (adding GTP;phosphoenolpyruvate-forming), EC 4.1.1.32
   Oxaloacetate + GTP -> CO2 + GDP + Phosphoenolpyruvate  (cytosol)
   Genes: 1423827_._3_._peg_._1993

11. (S)-Lactate:NAD+ oxidoreductase, EC 1.1.1.27
   NAD + L-Lactate <-> NADH + Pyruvate + H+  (cytosol)
   Genes: (1423827_._3_._peg_._2021 or 1423827_._3_._peg_._638 or 1423827_._3_._peg_._816) or (1423827_._3_._peg_._2021 or 1423827_._3_._peg_._638 or 1423827_._3_._peg_._816)

12. D-glyceraldehyde-3-phosphate aldose-ketose-isomerase, EC 5.3.1.1
   Glyceraldehyde3-phosphate <-> Glycerone-phosphate  (cytosol)
   Genes: 1423827_._3_._peg_._1622

13. Arbutin 6-phosphate glucohydrolase, EC 3.2.1.86
   H2O + Arbutin-6P -> Quinol + beta-D-Glucose 6-phosphate  (cytosol)
   Genes: (1423827_._3_._peg_._1597 or 1423827_._3_._peg_._1598 or 1423827_._3_._peg_._1750 or 1423827_._3_._peg_._1754 or 1423827_._3_._peg_._1755 or 1423827_._3_._peg_._1789 or 1423827_._3_._peg_._1790) or (1423827_._3_._peg_._1597 or 1423827_._3_._peg_._1598 or 1423827_._3_._peg_._1750 or 1423827_._3_._peg_._1754 or 1423827_._3_._peg_._1755 or 1423827_._3_._peg_._1789 or 1423827_._3_._peg_._1790)

14. 2-Phospho-D-glycerate 2,3-phosphomutase, EC 5.4.2.1, 5.4.2.11, 5.4.2.12
   2-Phospho-D-glycerate <-> 3-Phosphoglycerate  (cytosol)
   Genes: 1423827_._3_._peg_._704 or 1423827_._3_._peg_._880

15. Ethanol:NAD+ oxidoreductase, EC 1.1.1.1, 1.1.1.71
   NAD + Ethanol <-> NADH + H+ + Acetaldehyde  (cytosol)
   Genes: (1423827_._3_._peg_._1215 or 1423827_._3_._peg_._1791 or 1423827_._3_._peg_._491 or 1423827_._3_._peg_._492) or (1423827_._3_._peg_._1215 or 1423827_._3_._peg_._1791 or 1423827_._3_._peg_._491 or 1423827_._3_._peg_._492)

16. alpha-D-Glucose 1-phosphate 1,6-phosphomutase, EC 5.4.2.2, 5.4.2.5
   Glucose-1-phosphate <-> D-glucose-6-phosphate  (cytosol)
   Genes: 1423827_._3_._peg_._1013

17. D-glucose 1-epimerase, EC 5.1.3.3
   D-Glucose <-> beta-D-Glucose  (cytosol)
   Genes: 1423827_._3_._peg_._1050

Subsystem: Glycolysis / Gluconeogenesis